A KEGG organism pathway
Organism: Streptomyces sp. ICC4 (Prokaryotes > Bacteria > Actinomycetota > Streptomyces)
Genes are placed on KEGG's reference pathway by orthology. The organism may not use every step.
Only part of this genome's gene assignments is listed here.

## Reaction sequence 1 (genes listed for only part of it)
Step 1: Acetyl-CoA => Pyruvate. 2 Reduced ferredoxin + Acetyl-CoA + CO2 + 2 H+ <=> 2 Oxidized ferredoxin + Pyruvate + CoA (R01196, EC 1.2.7.11). Catalysed by 2-oxoglutarate/2-oxoacid ferredoxin oxidoreductase subunit alpha: DRB89_26095; 2-oxoglutarate/2-oxoacid ferredoxin oxidoreductase subunit beta: DRB89_26100.
Step 2: Pyruvate => Phosphoenolpyruvate. ATP + Pyruvate + Orthophosphate <=> AMP + Phosphoenolpyruvate + Diphosphate (R00206, EC 2.7.9.1). Catalysed by pyruvate, orthophosphate dikinase: DRB89_00015, DRB89_01140.
Step 3: Phosphoenolpyruvate => Oxaloacetate. Orthophosphate + Oxaloacetate <=> H2O + Phosphoenolpyruvate + CO2 (R00345, EC 4.1.1.31). Catalysed by phosphoenolpyruvate carboxylase: DRB89_33740.
Step 4: Oxaloacetate => (S)-Malate. (S)-Malate + NAD+ <=> Oxaloacetate + NADH + H+ (R00342, EC 1.1.1.37). Catalysed by malate dehydrogenase: DRB89_09420.
Step 5: (S)-Malate <=> Fumarate. (S)-Malate <=> Fumarate + H2O (R01082, EC 4.2.1.2). Catalysed by fumarate hydratase, class I: DRB89_16630; fumarate hydratase, class II: aspA (DRB89_17090).
Step 6: Fumarate <=> Succinate. Quinone + Succinate <=> Hydroquinone + Fumarate (R02164, EC 1.3.5.1). Catalysed by succinate dehydrogenase flavoprotein subunit: DRB89_18540, DRB89_26980, DRB89_28080; succinate dehydrogenase iron-sulfur subunit: DRB89_18535, DRB89_26985, DRB89_28085.
Step 7: Succinate => Succinyl-CoA. ATP + Succinate + CoA <=> ADP + Orthophosphate + Succinyl-CoA (R00405, EC 6.2.1.5). Catalysed by succinyl-CoA synthetase alpha subunit: DRB89_09370; succinyl-CoA synthetase beta subunit: DRB89_09365.
Step 8: Succinyl-CoA => 2-Oxoglutarate. 2 Reduced ferredoxin + Succinyl-CoA + CO2 + 2 H+ <=> 2 Oxidized ferredoxin + 2-Oxoglutarate + CoA (R01197, EC 1.2.7.11, 1.2.7.3). Catalysed by 2-oxoglutarate/2-oxoacid ferredoxin oxidoreductase subunit alpha: DRB89_26095; 2-oxoglutarate/2-oxoacid ferredoxin oxidoreductase subunit beta: DRB89_26100.
Step 9: 2-Oxoglutarate => Isocitrate. Isocitrate + NADP+ <=> 2-Oxoglutarate + CO2 + NADPH + H+ (R00267, EC 1.1.1.42). Catalysed by isocitrate dehydrogenase: DRB89_37315.
Step 10: Isocitrate => cis-Aconitate. Isocitrate <=> cis-Aconitate + H2O (R01900, EC 4.2.1.3). Catalysed by aconitate hydratase A / 2-methylisocitrate dehydratase: acnA (DRB89_03625).
Step 11: cis-Aconitate => Citrate. Citrate <=> cis-Aconitate + H2O (R01325, EC 4.2.1.3). Catalysed by aconitate hydratase A / 2-methylisocitrate dehydratase: acnA.
Step 12: Citrate => (3S)-Citryl-CoA. Reaction R01322.
Step 13: (3S)-Citryl-CoA => Oxaloacetate + Acetyl-CoA. Reaction R00354.

## Further reactions
  (S)-Methylmalonyl-CoA => (R)-Methylmalonyl-CoA. (R)-Methylmalonyl-CoA <=> (S)-Methylmalonyl-CoA (R02765, EC 5.1.99.1). Catalysed by methylmalonyl-CoA/ethylmalonyl-CoA epimerase: mce (DRB89_01370).
  (R)-Methylmalonyl-CoA <=> Succinyl-CoA (R00833, EC 5.4.99.2). Catalysed by methylmalonyl-CoA mutase: DRB89_05580, DRB89_05585; methylmalonyl-CoA mutase, N-terminal domain: DRB89_26945.
  Acetoacetyl-CoA => Acetyl-CoA. 2 Acetyl-CoA <=> CoA + Acetoacetyl-CoA (R00238, EC 2.3.1.9). Catalysed by acetyl-CoA C-acetyltransferase: DRB89_01365, DRB89_07530, DRB89_10305, DRB89_25070.
  10-Formyltetrahydrofolate => 5,10-Methenyltetrahydrofolate. 5,10-Methenyltetrahydrofolate + H2O <=> 10-Formyltetrahydrofolate + H+ (R01655, EC 3.5.4.9). Catalysed by methylenetetrahydrofolate dehydrogenase (NADP+) / methenyltetrahydrofolate cyclohydrolase: DRB89_09410, DRB89_24530.
  5,10-Methenyltetrahydrofolate => 5,10-Methylenetetrahydrofolate. 5,10-Methylenetetrahydrofolate + NADP+ <=> 5,10-Methenyltetrahydrofolate + NADPH (R01220, EC 1.5.1.5). Catalysed by methylenetetrahydrofolate dehydrogenase (NADP+) / methenyltetrahydrofolate cyclohydrolase: DRB89_09410, DRB89_24530.
  5,10-Methylenetetrahydrofolate => 5-Methyltetrahydrofolate. 5-Methyltetrahydrofolate + NAD+ <=> 5,10-Methylenetetrahydrofolate + NADH + H+ (R07168, EC 1.5.1.54). Catalysed by methylenetetrahydrofolate reductase (NADH): metF (DRB89_02580), metF (DRB89_20040).
  Acetyl phosphate <=> Acetate. ATP + Acetate <=> ADP + Acetyl phosphate (R00315, EC 2.7.2.1). Catalysed by acetate kinase: DRB89_29465.
  Acetate => Acetyl-CoA. ATP + Acetate + CoA <=> AMP + Diphosphate + Acetyl-CoA (R00235, EC 6.2.1.1). Catalysed by acetyl-CoA synthetase: acs (DRB89_06590), DRB89_12095.

This pathway is Carbon fixation pathways in prokaryotes - Streptomyces sp. ICC4.
KEGG pathway stic00720
Class: Metabolism > Energy metabolism

Carbon fixation is an important pathway for autotrophs living in various environments. Plants and cyanobacteria fix CO2 as organic compounds using solar energy mainly by the reductive pentose phosphate cycle (also called Calvin cycle, Calvin-Benson cycle, or Calvin-Benson-Bassham cycle). There are, at least, five additional carbon fixation pathways known to exist in autotrophic bacteria and archaea, which differ in reducing compounds, energy source, and oxygen sensitivity of enzymes. (i) The reductive citric acid cycle (Arnon-Buchanan cycle) is found in microaerophiles and anaerobes, such as green sulfur bacteria. In one complete turn of this cycle, four molecules of CO2 are fixed by the enzymes that are sensitive to oxygen, resulting in the production of one molecule of oxaloacetate, which is itself an intermediate of the cycle. (ii) The reductive acetyl-CoA pathway (Wood-Ljungdahl pathway) is found in strictly anaerobic bacteria and archaea (Proteobacteria, Planctomycetes, Spirochaetes, and Euryarchaeota), some of which are methane-forming. A bifunctional enzyme, carbon monoxide dehydrogenase/acetyl-CoA synthase, catalyzes the reactions from CO2 to CO and from CO2 to a methyl group, and then to generate acetyl-CoA. (iii) The 3-hydroxypropionate bicycle is found in some green non-sulphur bacteria of the family Chloroflexaceae. In one complete turn of this bicycle, three molecules of bicarbonate are converted into one molecule of pyruvate. In addition, this bicycle provides the secondary benefit of useful intermediates for biosynthesis: acetyl-CoA, glyoxylate, and succinyl-CoA. (iv) The hydroxypropionate-hydroxybutyrate cycle is found in aerobic Crenarchaeota, Acidianus, Metallosphaera, and Sulfolobales. Some of the intermediates and the carboxylation reactions are the same as in the 3-hydroxypropionate bicycle. One complete turn of this cycle generates two molecules of acetyl-CoA, one of which is reutilized in the the cycle and the other is removed for cell material biosynthesis. (v) The dicarboxylate-hydroxybutyrate cycle was named after its intermediates: succinate (a kind of dicarboxylate) and hydroxybutyrate. This cycle has been found only in Ignicoccus hospitals, a strictly anaerobic hyperthermophilic archaea. Recent genome study suggests that this cycle may exist in Desulfurococcales (to which Ignicoccus belongs) and Thermoproteales (a taxon close to the origin of archaea). The first half of the cycle, from acetyl-CoA to succinate-CoA, corresponds to the reductive citric acid cycle and the latter half of the cycle, from succinate-CoA to two molecules of acetyl-CoA, corresponds to the hydroxypropionate-hydroxybutyrate cycle.
